One subsystem of AGORA2 Escherichia coli 93 0056, a genome-scale metabolic model of Escherichia coli 93 0056, version 2.01: 13 reactions and 13 genes.

1. adenylsuccinate lyase, EC 4.3.2.2
   N6-(1,2-Dicarboxyethyl)-AMP <-> AMP + Fumarate  (cytosol)
   Genes: (WP_000423729.1 or EC930056_RS16640) or (WP_000423729.1 or EC930056_RS16640)
   Rhea 16856; KEGG R01083; MetaNetX MNXR95493

2. adenylosuccinate lyase, EC 4.3.2.2
   (S)-2-[5-Amino-1-(5-phospho-D-ribosyl)imidazole-4-carboxamido]succinate <-> 5-Amino-1-(5-Phospho-D-ribosyl)imidazole-4-carboxamide + Fumarate  (cytosol)
   Genes: (EC930056_RS16640 or WP_000423729.1) or (WP_000423729.1 or EC930056_RS16640)
   MetaNetX MNXR95494

3. Phosphoribosylaminoimidazolecarboxamide Formyltransferase, EC 2.1.2.3
   10-Formyltetrahydrofolate + 5-Amino-1-(5-Phospho-D-ribosyl)imidazole-4-carboxamide <-> 5-Formamido-1-(5-phospho-D-ribosyl)imidazole-4-carboxamide + 5,6,7,8-Tetrahydrofolate  (cytosol)
   Genes: 1005404.3.4956_12.peg
   Rhea 22195; KEGG R04560; MetaNetX MNXR95639

4. IMP Cyclohydrolase, EC 2.1.2.3, 3.5.4.10
   Water + IMP <-> 5-Formamido-1-(5-phospho-D-ribosyl)imidazole-4-carboxamide  (cytosol)
   Genes: 1005404.3.4956_12.peg
   Rhea 18448; KEGG R01127; MetaNetX MNXR100783

5. Glutamine Phosphoribosyldiphosphate Amidotransferase, EC 2.4.2.14
   L-glutamine + Water + 5-Phospho-alpha-D-ribose 1-diphosphate -> L-glutamate + Diphosphate + 5-Phospho-beta-D-ribosylamine  (cytosol)
   Genes: 1005404.3.3120.peg
   Rhea 14908; KEGG R01072; MetaNetX MNXR100287

6. phosphoribosylglycinamide synthetase, EC 6.3.4.13
   ATP + Glycine + 5-Phospho-beta-D-ribosylamine -> ADP + N1-(5-Phospho-D-ribosyl)glycinamide + proton + hydrogenphosphate  (cytosol)
   Genes: 1005404.3.4955.peg
   MetaNetX MNXR69784

7. phosphoribosylglycinamide formyltransferase, irreversible, EC 2.1.2.2
   10-Formyltetrahydrofolate + N1-(5-Phospho-D-ribosyl)glycinamide -> N2-Formyl-N1-(5-phospho-D-ribosyl)glycinamide + proton + 5,6,7,8-Tetrahydrofolate  (cytosol)
   Genes: 1005404.3.3306_3.peg
   MetaNetX MNXR2551

8. Phosphoribosylformylglycinamidine Synthase, EC 6.3.5.3
   ATP + N2-Formyl-N1-(5-phospho-D-ribosyl)glycinamide + L-glutamine + Water -> ADP + 2-(Formamido)-N1-(5-phospho-D-ribosyl)acetamidine + L-glutamate + proton + hydrogenphosphate  (cytosol)
   Genes: 1005404.3.3372_5_6.peg or 1005404.3.3372_5_6.peg
   MetaNetX MNXR103165

9. phosphoribosylaminoimidazole synthase, EC 6.3.3.1
   ATP + 2-(Formamido)-N1-(5-phospho-D-ribosyl)acetamidine -> ADP + 5-amino-1-(5-phospho-D-ribosyl)imidazole + 2 proton + hydrogenphosphate  (cytosol)
   Genes: 1005404.3.3305_8.peg
   MetaNetX MNXR103157

10. Phosphoribosylaminoimidazole carboxylase, EC 4.1.1.21
   5-amino-1-(5-phospho-D-ribosyl)imidazole + ATP + Bicarbonate -> 5-amino-1-(5-phospho-D-ribosyl)imidazole-4-carboxylate + ADP + proton + hydrogenphosphate  (cytosol)
   Genes: 1005404.3.790_15.peg
   MetaNetX MNXR79878

11. phosphoribosylaminoimidazolesuccinocarboxamide synthase, EC 6.3.2.6
   5-amino-1-(5-phospho-D-ribosyl)imidazole-4-carboxylate + L-aspartate + ATP -> (S)-2-[5-Amino-1-(5-phospho-D-ribosyl)imidazole-4-carboxamido]succinate + ADP + proton + hydrogenphosphate  (cytosol)
   Genes: 1005404.3.3281_10.peg
   MetaNetX MNXR103158

12. GAR transformylase-T, EC 2.1.2.-
   ATP + Formate + N1-(5-Phospho-D-ribosyl)glycinamide -> ADP + N2-Formyl-N1-(5-phospho-D-ribosyl)glycinamide + proton + hydrogenphosphate  (cytosol)
   Genes: WP_000173471.1 or EC930056_RS12655
   MetaNetX MNXR2552

13. Insosine Kinase, EC 2.7.1.73
   ATP + Inosine -> ADP + proton + IMP  (cytosol)
   Genes: EC930056_RS21280
   Rhea 21143; KEGG R01131; MetaNetX MNXR100845

Subsystem: Purine synthesis